Glycine, serine, alanine, and threonine metabolism in Acinetobacter baumannii AB 515 8
Subsystem of AGORA2 Acinetobacter baumannii AB 515 8, a genome-scale metabolic model of Acinetobacter baumannii AB 515 8, version 2.01. It holds 22 reactions and 28 genes.

reaction | equation | compartment | EC | gene rule | PMID
AACTOOR: Aminoacetone:Oxygen Oxidoreductase (Deaminating) (Flavin-Containing) | ammonioacetone + H2O + O2 => Hydrogen peroxide + methylglyoxal + Ammonium | cytosol | 1.4.3.21, 1.4.3.4, 1.4.3.6 | B761_RS0110555 | -
ASPKi: aspartate kinase, irreversible | L-aspartate + ATP => 4-Phospho-L-aspartate + ADP | cytosol | - | 1221265.3.536.peg | -
ASAD: aspartate-semialdehyde dehydrogenase | L-Aspartate 4-semialdehyde + NADP+ + phosphate <=> 4-Phospho-L-aspartate + H+ + NADPH | cytosol | 1.2.1.11 | 1221265.3.3598_2.peg | -
CHOLD: choline dehydrogenase | Choline + NAD+ => betaine aldehyde + H+ + NADH | cytosol | 1.1.1.-, 1.1.1.1 | B761_RS0109475 | -
BETALDHx: betaine-aldehyde dehydrogenase | betaine aldehyde + H2O + NAD+ => glycine betaine + 2 H+ + NADH | cytosol | 1.2.1.8 | B761_RS0109470 | -
BETALDHy: betaine-aldehyde dehydrogenase | betaine aldehyde + H2O + NADP+ => glycine betaine + 2 H+ + NADPH | cytosol | 1.2.1.8 | B761_RS0109470 | -
D_PROHOX: pro-D[c]:oxygen oxidoreductase (deaminating) | O2 + D-proline => 1-pyrroline-2-carboxylate + Hydrogen peroxide + H+ | cytosol | 1.4.3.3 | B761_RS0105440 | -
GLYD: glycerate dehydrogenase | H+ + 3-hydroxypyruvate + NADH <=> D-glycerate + NAD+ | cytosol | 1.1.1.29 | B761_RS0112860 | -
GLYDy: Glycerate dehydrogenase (NADP) | H+ + 3-hydroxypyruvate + NADPH <=> D-glycerate + NADP+ | cytosol | 1.1.1.79, 1.1.1.81 | B761_RS0112860 | -
HSDx: homoserine dehydrogenase (NADH) | L-homoserine + NAD+ <=> L-Aspartate 4-semialdehyde + H+ + NADH | cytosol | 1.1.1.3 | 1221265.3.2290.peg or 1221265.3.2350.peg | -
HSDy: homoserine dehydrogenase (NADPH) | L-homoserine + NADP+ <=> L-Aspartate 4-semialdehyde + H+ + NADPH | cytosol | 1.1.1.3 | 1221265.3.2290.peg or 1221265.3.2350.peg | -
HSK: homoserine kinase | ATP + L-homoserine => ADP + H+ + O-phosphonato-L-homoserine(2-) | cytosol | 2.7.1.39 | 1221265.3.249_6.peg | -
THRS: Threonine Synthase | H2O + O-phosphonato-L-homoserine(2-) => phosphate + L-threonine | cytosol | 4.2.3.1 | 1221265.3.2351.peg | -
THRD_L: L-Threonine Deaminase | L-threonine => 2-Oxobutanoate + Ammonium | cytosol | 4.3.1.19 | 1221265.3.1328_3.peg or 1221265.3.2651_2.peg or 1221265.3.2652_2.peg or 1221265.3.762_2.peg | -
PGCDr: 3-Phospho-D-glycerateNAD+ 2-oxidoreductase | 3-Phospho-D-glycerate + NAD+ <=> 3-phosphonatooxypyruvate(3-) + H+ + NADH | cytosol | 1.1.1.95 | 1221265.3.1996.peg | -
PSERT: Phosphoserine Transaminase | 3-phosphonatooxypyruvate(3-) + L-glutamate => 2-Oxoglutarate + O-Phospho-L-serine | cytosol | 2.6.1.52 | 1221265.3.2173_2.peg | -
PSP_L: Phosphoserine Phosphatase (L-Serine) | H2O + O-Phospho-L-serine => phosphate + L-serine | cytosol | 3.1.3.3 | 1221265.3.1063_4.peg or 1221265.3.3413_4.peg or 1221265.3.3615_4.peg or 1221265.3.653_4.peg or 1221265.3.780_4.peg | -
GHMT2r: Glycine Hydroxymethyltransferase, Reversible | L-serine + 5,6,7,8-Tetrahydrofolate <=> Glycine + H2O + 5,10-Methylenetetrahydrofolate | cytosol | 2.1.2.1 | 1221265.3.2363.peg | -
GCCa: glycine-cleavage complex | Glycine + H+ + Lipoylprotein => S-Aminomethyldihydrolipoylprotein + CO2 | cytosol | 1.4.4.2 | B761_RS0118190 or B761_RS0119840 | -
GCCb: glycine cleavage complex | S-Aminomethyldihydrolipoylprotein + 5,6,7,8-Tetrahydrofolate => Dihydrolipolprotein + 5,10-Methylenetetrahydrofolate + Ammonium | cytosol | 2.1.2.10 | B761_RS0116685 and unknown gene | -
GCCc: glycine-cleavage complex | Dihydrolipolprotein + NAD+ => H+ + Lipoylprotein + NADH | cytosol | 1.8.1.4 | B761_RS0107205 or (B761_RS0116685 and (B761_RS0119840 or B761_RS0118190)) or unknown genes and B761_RS0116685) | -
SERD_D: d_Serine deaminase | D-serine => Ammonium + Pyruvate | cytosol | 4.3.1.18 | B761_RS0106725 | -